Carbon fixation pathways in prokaryotes in Koribacter versatilis (strain Ellin345)
Subsystem of Path2Models BMID000000140739, a genome-scale metabolic model of Koribacter versatilis (strain Ellin345). It holds 33 reactions and 77 genes.
The model assigns no subsystems; reactions are grouped by the KEGG pathway of their KEGG reaction, so a group may be only a fragment of its pathway. Arrows are two-way because the pipeline did not curate directions.

- ADP + phosphate + succinyl-CoA(5-) <-> CoA + succinate(2-) + ATP in the intracellular. Succinate:CoA ligase (ADP-forming) (EC 6.2.1.4, 6.2.1.5), encoded by Acid345_3874 or Acid345_3875. KEGG R00405.
- H(+) + succinate(2-) + FAD <-> H(+) + FADH2 + fumarate(2-) in the intracellular. Succinate:(acceptor) oxidoreductase (EC 1.3.5.1, 1.3.99.1), encoded by Acid345_1384 or Acid345_1385 or Acid345_2570 or Acid345_2571 or Acid345_2572. KEGG R00408.
- H2O + fumarate(2-) <-> (S)-malate in the intracellular. (S)-malate hydro-lyase (fumarate-forming) (EC 4.2.1.2), encoded by Acid345_2742 or MetaCyc_GHL8_2711_MONOMER or MetaCyc_GHL8_2764_MONOMER. KEGG R01082.
- H(+) + NADH(2-) + oxaloacetate <-> NAD(+) + (S)-malate in the intracellular. (S)-malate:NAD+ oxidoreductase (EC 1.1.1.299, 1.1.1.37, 1.1.1.38), encoded by Acid345_1951 or MetaCyc_GHL8_1495_MONOMER or MetaCyc_GHL8_1967_MONOMER. KEGG R00342.
- succinyl-CoA(5-) + (S)-malate <-> (S)-malyl-CoA + succinate(2-) in the intracellular. succinyl-CoA:malate CoA-transferase (EC 2.8.3.-), encoded by Acid345_3874 or Acid345_3875. KEGG R00406.
- acetyl-CoA(4-) + glyoxylate <-> (S)-malyl-CoA in the intracellular. (3S)-3-carboxy-3-hydroxypropanoyl-CoA glyoxylate-lyase (acetyl-CoA-forming) (EC 4.1.3.24), encoded by MetaCyc_GHL8_2987_MONOMER. KEGG R00473.
- H(+) + NADH(2-) + acetoacetyl-CoA(4-) <-> (S)-3-hydroxybutanoyl-CoA(4-) + NAD(+) in the intracellular. (S)-3-Hydroxybutanoyl-CoA:NAD+ oxidoreductase (EC 1.1.1.157, 1.1.1.211, 1.1.1.35), encoded by Acid345_2469 or Acid345_1212 or Acid345_2761 or Acid345_4328. KEGG R01975.
- H2O + crotonoyl-CoA(4-) <-> (S)-3-hydroxybutanoyl-CoA(4-) in the intracellular. (S)-3-Hydroxybutanoyl-CoA hydro-lyase (EC 4.2.1.-, 4.2.1.116, 4.2.1.17, 4.2.1.55), encoded by Acid345_1213 or MetaCyc_GHL8_1273_MONOMER or MetaCyc_GHL8_1438_MONOMER or MetaCyc_GHL8_1442_MONOMER or MetaCyc_GHL8_3977_MONOMER or MetaCyc_GHL8_4061_MONOMER. KEGG R03026.
- H(+) + NADH(2-) + (6R)-5,10-methylenetetrahydrofolate <-> 5-methyltetrahydrofolate(2-) + NAD(+) in the intracellular. 5-methyltetrahydrofolate:NAD+ oxidoreductase (EC 1.5.1.20), encoded by MetaCyc_GHL8_3453_MONOMER. KEGG R07168.
- H2O + cis-aconitate(3-) <-> isocitrate(3-) in the intracellular. isocitrate hydro-lyase (cis-aconitate-forming) (EC 4.2.1.3), encoded by Acid345_0224. KEGG R01900.
- CO(2) + 2-oxoglutarate + NADPH <-> NADP(+) + isocitrate(3-) in the intracellular. Isocitrate:NADP+ oxidoreductase (decarboxylating) (EC 1.1.1.42), encoded by Acid345_1950 or Acid345_4042. KEGG R00267.
- H(+) + malonyl-CoA(5-) + NADPH <-> CoA + 3-oxopropanoate + NADP(+) in the intracellular. 3-oxopropanoate:NADP+ oxidoreductase (CoA-malonylating) (EC 1.2.1.-, 1.2.1.18, 1.2.1.75), encoded by Acid345_1533. KEGG R00740.
- (6R)-5,10-methylenetetrahydrofolate + NADP(+) <-> (6R)-5,10-methenyltetrahydrofolate + NADPH in the intracellular. 5,10-methylenetetrahydrofolate:NADP+ oxidoreductase (EC 1.5.1.5), encoded by Acid345_4424 or MetaCyc_GHL8_4463_MONOMER. KEGG R01220.
- H2O + (6R)-5,10-methenyltetrahydrofolate <-> H(+) + 10-formyltetrahydrofolate(2-) in the intracellular. 5,10-Methenyltetrahydrofolate 5-hydrolase (decyclizing) (EC 3.5.4.9, 6.3.4.3), encoded by Acid345_4424 or MetaCyc_GHL8_4463_MONOMER. KEGG R01655.
- ATP + formate + (6S)-5,6,7,8-tetrahydrofolate <-> 10-formyltetrahydrofolate(2-) + ADP + phosphate in the intracellular. Formate:tetrahydrofolate ligase (ADP-forming) (EC 3.5.4.9, 6.3.4.3), encoded by Acid345_3012 or Acid345_4470 or MetaCyc_GHL8_4463_MONOMER. KEGG R00943.
- formate + NADP(+) <-> CO(2) + NADPH in the intracellular. formate:NADP+ oxidoreductase (EC 1.2.1.2, 1.2.1.43), encoded by Acid345_0453 or Acid345_0454 or Acid345_0869 or Acid345_0870 or Acid345_2291 or Acid345_2292. KEGG R00134.
- 2 H(+) + CO(2) + 2 reduced ferredoxin + succinyl-CoA(5-) <-> CoA + 2 oxidized ferredoxin + 2-oxoglutarate in the intracellular. 2-oxoglutarate:ferredoxin oxidoreductase (decarboxylating) (EC 1.2.7.3), encoded by Acid345_0598 or Acid345_0599 or Acid345_0951 or Acid345_1808 or Acid345_1809 or Acid345_1810 or Acid345_2790 or Acid345_3507 or Acid345_4304 or Acid345_4350. KEGG R01197.
- H(+) + CO(2) + reduced ferredoxin + acetyl-CoA(4-) <-> CoA + oxidized ferredoxin + pyruvate in the intracellular. pyruvate:ferredoxin 2-oxidoreductase (CoA-acetylating) (EC 1.2.7.-, 1.2.7.1), encoded by Acid345_2790 or Acid345_2791 or Acid345_2792 or Acid345_4304 or Acid345_0730. KEGG R01196.
- pyruvate + ATP + phosphate <-> H(+) + diphosphate(3-) + AMP + phosphoenolpyruvate in the intracellular. ATP:pyruvate,phosphate phosphotransferase (EC 2.7.9.1), encoded by Acid345_1196 or MetaCyc_GHL8_1208_MONOMER. KEGG R00206.
- H(+) + oxaloacetate + phosphate <-> CO(2) + H2O + phosphoenolpyruvate in the intracellular. phosphate:oxaloacetate carboxy-lyase (adding phosphate;phosphoenolpyruvate-forming) (EC 4.1.1.31), encoded by Acid345_3689 or Acid345_0537. KEGG R00345.
- H2O + pyruvate + ATP <-> 2 H(+) + AMP + phosphoenolpyruvate + phosphate in the intracellular. ATP:pyruvate,water phosphotransferase (EC 2.7.9.2), encoded by Acid345_4085 or Acid345_4669 or MetaCyc_GHL8_1208_MONOMER. KEGG R00199.
- diphosphate(3-) + AMP + acetyl-CoA(4-) <-> CoA + acetate + ATP in the intracellular. Acetate:CoA ligase (AMP-forming) (EC 6.2.1.1), encoded by Acid345_3520 or Acid345_3521 or MetaCyc_GHL8_3548_MONOMER. KEGG R00235.
- acetyl phosphate(2-) + ADP <-> acetate + ATP in the intracellular. ATP:acetate phosphotransferase (EC 2.7.2.1, 2.7.2.15), no gene assigned. KEGG R00315.
- pyruvate + ATP + bicarbonate <-> H(+) + oxaloacetate + ADP + phosphate in the intracellular. Pyruvate:carbon-dioxide ligase (ADP-forming) (EC 6.4.1.1), encoded by Acid345_3026 or MetaCyc_GHL8_153_MONOMER. KEGG R00344.
- CoA + citrate + ATP <-> acetyl-CoA(4-) + oxaloacetate + ADP + phosphate in the intracellular. acetyl-CoA:oxaloacetate C-acetyltransferase [(pro-S)-carboxymethyl-forming, ADP-phosphorylating] (EC 2.3.3.8, 4.1.3.6), encoded by Acid345_2276 or Acid345_2962 or Acid345_2963. KEGG R00352.
- CoA + acetoacetyl-CoA(4-) <-> 2 acetyl-CoA(4-) in the intracellular. Acetyl-CoA:acetyl-CoA C-acetyltransferase (EC 2.3.1.16, 2.3.1.9), encoded by Acid345_3239. KEGG R00238.
- H(+) + malonyl-CoA(5-) + ADP + phosphate <-> acetyl-CoA(4-) + ATP + bicarbonate in the intracellular. Acetyl-CoA:carbon-dioxide ligase (ADP-forming) (EC 6.4.1.2), encoded by Acid345_2746 or Acid345_3287 or Acid345_3288 or Acid345_4701. KEGG R00742.
- H(+) + (S)-methylmalonyl-CoA(5-) + ADP + phosphate <-> ATP + bicarbonate + propionyl-CoA(4-) in the intracellular. Propanoyl-CoA:carbon-dioxide ligase (ADP-forming) (EC 6.4.1.3), encoded by Acid345_4697. KEGG R01859.
- CoA + acetyl phosphate(2-) <-> acetyl-CoA(4-) + phosphate in the intracellular. acetyl-CoA:phosphate acetyltransferase (EC 2.3.1.8), no gene assigned. KEGG R00230.
- acetyl-CoA(4-) + oxaloacetate <-> (3S)-citryl-CoA(6-) in the intracellular. (3S)-citryl-CoA oxaloacetate-lyase (acetyl-CoA-forming) (EC 4.1.3.34), encoded by MetaCyc_GHL8_2987_MONOMER. KEGG R00354.
- H2O + cis-aconitate(3-) <-> citrate in the intracellular. citrate hydro-lyase (cis-aconitate-forming) (EC 4.2.1.3, 4.2.1.4), encoded by Acid345_0224 or MetaCyc_GHL8_225_MONOMER. KEGG R01325.
- succinyl-CoA(5-) <-> (R)-methylmalonyl-CoA(5-) in the intracellular. (R)-Methylmalonyl-CoA CoA-carbonylmutase (EC 5.4.99.2), encoded by Acid345_1023 or Acid345_1432 or Acid345_1454. KEGG R00833.
- (R)-methylmalonyl-CoA(5-) <-> (S)-methylmalonyl-CoA(5-) in the intracellular. Methylmalonyl-CoA epimerase (EC 5.1.99.1), encoded by Acid345_4302. KEGG R02765.